One subsystem of SRR9206120.asm1 (Gibbons-Lab/2021_microbiome_course_data), a genome-scale metabolic model of an organism or community that the file does not name: 5 reactions and 1 gene.
The model file names no subsystems; reactions are grouped by the subsystem or pathway that their identifiers have in BiGG, VMH, KEGG or MetaCyc, so a group may be only a fragment of its pathway.

1. 4 hydroxyphenylacetate 3 monooxygenase FADH2, EC 1.14.14.9
   4-Hydroxyphenylacetate + Flavin adenine dinucleotide reduced + O2 -> 3-4-Dihydroxyphenylacetate + Flavin adenine dinucleotide oxidized + H2O  (cytosol)

2. 3 4 dihydroxyphenylacetate 2 3 dioxygenase, EC 1.13.11.15
   3-4-Dihydroxyphenylacetate + O2 -> 2-Hydroxy-5-carboxymethylmuconate-Semialdehyde + H+  (cytosol)

3. 4 carboxy 2 hydroxymuconate 6 semialdehyde dehydrogenase, EC 1.1.1.312, 1.2.1.60
   2-Hydroxy-5-carboxymethylmuconate-Semialdehyde + H2O + Nicotinamide adenine dinucleotide -> 5-Carboxymethyl-2-hydroxymuconate + 2 H+ + Nicotinamide adenine dinucleotide - reduced  (cytosol)

4. 5 carboxymethyl 2 hydroxymuconate delta isomerase, EC 5.3.3.10
   5-Carboxymethyl-2-hydroxymuconate -> 5-Carboxy-2-oxohept-3-enedioate  (cytosol)

5. 5 carboxy 2 oxohept 3 enedioate decarboxylation
   5-Carboxy-2-oxohept-3-enedioate + H+ -> 2-Hydroxyhepta-2-4-dienedioate + CO2  (cytosol)
   Genes: k141_47_51

Subsystem: 4 hydroxyphenylacetate catabolism